# Secondary Metabolites: Valine and L-Leucine Biosynthesis from Pyruvate (SMP0454011)

Organism: Escherichia coli DH1
Category: Metabolite Pathway / Metabolic
Propagated by homology from SMP0000994

## Summary
The biosynthesis of Valine and L-leucine from pyruvic acid starts with pyruvic acid interacting with a hydrogen ion through a acetolactate synthase / acetohydroxybutanoate synthase resulting in a release of a carbon dioxide, a (S)-2-acetolactate. The latter compound then interacts with a hydrogen ion through a NADPH-driven acetohydroxy acid isomeroreductase resulting in the release of a NADP, a (R) 2,3-dihydroxy-3-methylvalerate. The latter compound is then dehydrated by a dihydroxy acid dehydratase resulting in the release of a water molecule an 3-methyl-2-oxovaleric acid. The 3-methyl-2-oxovaleric acid can produce an L-valine by interacting with a L-glutamic acid through a Valine Transaminase resulting in the release of a Oxoglutaric acid and a L-valine. The 3-methyl-2-oxovaleric acid then interacts with an acetyl-CoA and a water molecule through a 2-isopropylmalate synthase resulting in the release of a hydrogen ion, a Coenzyme A and a 2-Isopropylmalic acid. The isopropylimalic acid is then hydrated by interacting with a isopropylmalate isomerase resulting in a 3-isopropylmalate. This compound then interacts with an NAD driven 3-isopropylmalate dehydrogenase resulting in a NADH, a hydrogen ion and a 2-isopropyl-3-oxosuccinate. The latter compound then interacts with hydrogen ion spontaneously resulting in a carbon dioxide and a ketoleucine. The ketoleucine then interacts with a L-glutamic acid through a branched-chain amino-acid aminotransferase resulting in the oxoglutaric acid and L-leucine.

## References
PMID 6308579, PMID 1630901, PMID 9278503, PMID 3003115, PMID 1379743, PMID 7771772, PMID 3315862, PMID 3550695, PMID 16738553, PMID 3897211, PMID 392469, PMID 2124684